Cardiolipin Biosynthesis CL(14:1(9Z)/15:0/18:1(11Z)/18:1(11Z)) (SMP0097164, PW098187)

Organism: Drosophila melanogaster
Category: Metabolite Pathway / Metabolic

Summary:
Cardiolipin (CL) is an important component of the inner mitochondrial membrane where it constitutes about 20% of the total lipid composition. It is essential for the optimal function of numerous enzymes that are involved in mitochondrial energy metabolism (Wikipedia). Cardiolipin biosynthesis occurs mainly in the mitochondria, but there also exists an alternative synthesis route for CDP-diacylglycerol that takes place in the endoplasmic reticulum. This second route may supplement this pathway. All membrane-localized enzymes are coloured dark green in the image. First, dihydroxyacetone phosphate (or glycerone phosphate) from glycolysis is used by the cytosolic enzyme glycerol-3-phosphate dehydrogenase [NAD(+)] to synthesize sn-glycerol 3-phosphate. Second, the mitochondrial outer membrane enzyme glycerol-3-phosphate acyltransferase esterifies an acyl-group to the sn-1 position of sn-glycerol 3-phosphate to form 1-acyl-sn-glycerol 3-phosphate (lysophosphatidic acid or LPA). Third, the enzyme 1-acyl-sn-glycerol-3-phosphate acyltransferase converts LPA into phosphatidic acid (PA or 1,2-diacyl-sn-glycerol 3-phosphate) by esterifying an acyl-group to the sn-2 position of the glycerol backbone. PA is then transferred to the inner mitochondrial membrane to continue cardiolipin synthesis. Fourth, magnesium-dependent phosphatidate cytidylyltransferase catalyzes the conversion of PA into CDP-diacylglycerol. Fifth, CDP-diacylglycerol--glycerol-3-phosphate 3-phosphatidyltransferase synthesizes phosphatidylglycerophosphate (PGP). Sixth, phosphatidylglycerophosphatase and protein-tyrosine phosphatase dephosphorylates PGP to form phosphatidylglycerol (PG). Last, cardiolipin synthase catalyzes the synthesis of cardiolipin by transferring a phosphatidyl group from a second CDP-diacylglycerol to PG. It requires a divalent metal cation cofactor.

Proteins:
Phosphatidate cytidylyltransferase (CdsA-RA, B6IDT4); BcDNA.GH07066 (mino, Q9Y137); 1-acyl-sn-glycerol-3-phosphate acyltransferase (Agpat1, Q9VYJ4); Glycerol-3-phosphate dehydrogenase [NAD(+)], cytoplasmic (Gpdh, Q9VML0); CDP-diacylglycerol--glycerol-3-phosphate 3-phosphatidyltransferase (PL D, Q9VE36); Phosphatidylglycerophosphatase and protein-tyrosine phosphatase 1 (PTPMT1, Q9VCI6); Probable cardiolipin synthase (CMP-forming) (CLS, Q9VBN4)

Metabolites:
CDP-DG(14:1(9Z)/15:0); CDP-DG(18:1(11Z)/18:1(11Z)); CL(14:1(9Z)/15:0/18:1(11Z)/18:1(11Z)); Coenzyme A; Cytidine monophosphate; Cytidine triphosphate; Dihydroxyacetone phosphate; Glycerol 3-phosphate; Hydrogen Ion; LPA(14:1(9Z)/0:0); Myristoleoyl-CoA; NAD; NADH; PA(14:1(9Z)/15:0); PG(14:1(9Z)/15:0); PGP(14:1(9Z)/15:0); Pentadecanoyl-CoA; Phosphate; Pyrophosphate; Water

Reactions:
1. NADH + Dihydroxyacetone phosphate + Hydrogen Ion => NAD + Glycerol 3-phosphate; catalysed by Glycerol-3-phosphate dehydrogenase [NAD(+)], cytoplasmic (Gpdh)
2. Myristoleoyl-CoA + Glycerol 3-phosphate => Coenzyme A + LPA(14:1(9Z)/0:0); catalysed by BcDNA.GH07066 (mino)
3. Pentadecanoyl-CoA + LPA(14:1(9Z)/0:0) => Coenzyme A + PA(14:1(9Z)/15:0); catalysed by 1-acyl-sn-glycerol-3-phosphate acyltransferase (Agpat1)
4. Transport: PA(14:1(9Z)/15:0) [Mitochondrial Outer Membrane] => PA(14:1(9Z)/15:0) [Mitochondrial Inner Membrane]
5. Cytidine triphosphate + PA(14:1(9Z)/15:0) => CDP-DG(14:1(9Z)/15:0) + Pyrophosphate; catalysed by Phosphatidate cytidylyltransferase (CdsA-RA); EC 2.7.7.41
6. CDP-DG(14:1(9Z)/15:0) + Glycerol 3-phosphate => Cytidine monophosphate + PGP(14:1(9Z)/15:0); catalysed by CDP-diacylglycerol--glycerol-3-phosphate 3-phosphatidyltransferase (PL D); EC 2.7.8.5
7. Water + PGP(14:1(9Z)/15:0) => PG(14:1(9Z)/15:0) + Phosphate; catalysed by Phosphatidylglycerophosphatase and protein-tyrosine phosphatase 1 (PTPMT1)
8. PG(14:1(9Z)/15:0) + CDP-DG(18:1(11Z)/18:1(11Z)) => Cytidine monophosphate + CL(14:1(9Z)/15:0/18:1(11Z)/18:1(11Z)); catalysed by Probable cardiolipin synthase (CMP-forming) (CLS)

Linked pathways:
Glycolysis via Dihydroxyacetone phosphate

References:
PMID 21676256, PMID 22409430, PMID 21985965, PMID 10731132, PMID 12537568, PMID 12537572